Methionine Metabolism in an organism or community that the file does not name
Subsystem of panmodel (Chrats-Melkonian/mi_cheese), a genome-scale metabolic model of an organism or community that the file does not name. It holds 22 reactions and 11 genes.
The model file names no subsystems; reactions are grouped by the subsystem or pathway that their identifiers have in BiGG, VMH, KEGG or MetaCyc, so a group may be only a fragment of its pathway.

1. Methionine transaminase (ARAT), EC 2.6.1.5, 2.6.1.57
   4-Methylthio-2-oxobutanoate + L-Glutamate <=> 2-Oxoglutarate + H+ + L-Methionine  (cytosol)
   Genes: OG1258

2. Methionine adenosyltransferase (METAT), EC 2.5.1.6
   ATP C10H12N5O13P3 + H2O + L-Methionine => S-Adenosyl-L-methionine + Phosphate + Diphosphate  (cytosol)
   Genes: OG1371

3. Homocysteine S-methyltransferase (HCYSMT), EC 2.1.1, 2.1.1.10
   S-Adenosyl-L-methionine + L-Homocysteine => S-Adenosyl-L-homocysteine + H+ + L-Methionine  (cytosol)
   Genes: OG1597

4. S-adenosylhomocysteine nucleosidase (AHCYSNS), EC 3.2.2.9
   S-Adenosyl-L-homocysteine + H2O => Adenine + S-Ribosyl-L-homocysteine  (cytosol)
   Genes: OG1506

5. Cytosine 5 methyltransferase (CYTOM), EC 2.1.1.37
   S-Adenosyl-L-methionine + Cytosine <=> 5-Methylcytosine + S-Adenosyl-L-homocysteine + H+  (cytosol)
   Genes: OG4766

6. Methionine g lyase (METGL), EC 4.4.1.11
   H2O + L-Methionine => 2-Oxobutanoate + Methanethiol CH4S + Ammonium  (cytosol)
   Genes: OG1524

7. Methionine oxidation (spontaneous) (METOX1s)
   Hydrogen peroxide + L-Methionine => H2O + L-Methionine Sulfoxide  (cytosol)
   Genes: none (spontaneous)

8. Methionine oxidation 2 (spontaneous) (METOX2s)
   Hydrogen peroxide + L-Methionine => H2O + L-methionine-R-sulfoxide  (cytosol)
   Genes: none (spontaneous)

9. L-methionine-R-sulfoxide reductase (METSOXR2), EC 1.8.4.14
   L-methionine-R-sulfoxide + Reduced thioredoxin => H2O + L-Methionine + Oxidized thioredoxin  (cytosol)
   Genes: OG1755

10. Homoserine O trans acetylase (HSERTA), EC 2.3.1.31
   Acetyl-CoA + L-Homoserine <=> O Acetyl L homoserine C6H11NO4 + Coenzyme A  (cytosol)
   Genes: OG4415

11. O acetylhomoserine  thiol  lyase (AHSERL2), EC 2.5.1.49
   O Acetyl L homoserine C6H11NO4 + Hydrogen sulfide <=> Acetate + H+ + L-Homocysteine  (cytosol)
   Genes: OG1091

12. Methionine synthase (METS), EC 2.1.1.13
   5-Methyltetrahydrofolate + L-Homocysteine => H+ + L-Methionine + 5,6,7,8-Tetrahydrofolate  (cytosol)

13. 5 methyltetrahydropteroyltriglutamate homocysteine S methyltransferase (MHPGLUT), EC 2.1.1.14
   L-Homocysteine + 5 Methyltetrahydropteroyltri L glutamate C25H36N8O12 => Tetrahydropteroyltri L glutamate C24H34N8O12 + L-Methionine  (cytosol)
   Genes: OG389

14. Metb1 (rev) (METB1), EC 2.5.1.48
   O Acetyl L homoserine C6H11NO4 + L-Cysteine => Acetate + L-Cystathionine + H+  (cytosol)
   Genes: OG4587

15. Cystathionine g lyase (CYSTGL), EC 4.4.1.1
   L-Cystathionine + H2O => 2-Oxobutanoate + L-Cysteine + Ammonium  (cytosol)
   Genes: OG1524

16. O-succinylhomoserine lyase (L-cysteine) (SHSL1), EC 2.5.1.48
   L-Cysteine + O-Succinyl-L-homoserine => L-Cystathionine + H+ + Succinate  (cytosol)
   Genes: OG4587

17. Cystathionine b-lyase (CYSTL), EC 4.4.1.8
   L-Cystathionine + H2O => L-Homocysteine + Ammonium + Pyruvate  (cytosol)
   Genes: OG1524

18. Homoserine O-succinyltransferase (HSST), EC 2.3.1.46
   L-Homoserine + Succinyl-CoA => Coenzyme A + O-Succinyl-L-homoserine  (cytosol)
   Genes: OG4415

19. O succinylhomoserine lyase  H2S (SHSL2), EC 2.5.1.-, 2.5.1.48
   Hydrogen sulfide + O-Succinyl-L-homoserine => L-Homocysteine + Succinate  (cytosol)
   Genes: OG4587

20. O succinylhomoserine lyase  elimination   reversible (SHSL4r), EC 2.5.1.48, 4.2.99.9, 4.3.1
   H2O + O-Succinyl-L-homoserine => 2-Oxobutanoate + H+ + Ammonium + Succinate  (cytosol)
   Genes: OG1524 or OG4587

21. 4,5-dihydroxy-2,3-pentanedione cyclization (spontaneous) (DHPTDCs2)
   4,5-dihydroxy-2,3-pentanedione => (2R,4S)-2-methyl-2,4-dihydroxydihydrofuran-3-one  (cytosol)
   Genes: none (spontaneous)

22. (2R,4S)-2-methyl-2,3,3,4-tetrahydroxytetrahydrofuran synthesis (spontaneous) (MTHTHFSs)
   H2O + (2R,4S)-2-methyl-2,4-dihydroxydihydrofuran-3-one => (2R,4S)-2-methyl-2,3,3,4-tetrahydroxytetrahydrofuran  (cytosol)
   Genes: none (spontaneous)

Genes: OG1506, OG1091, OG1258, OG1524, OG1597, OG4415, OG1371, OG4587, OG389, OG4766, OG1755